cinnamate and 3-hydroxycinnamate degradation to 2-hydroxypentadienoate in an organism or community that the file does not name
Subsystem of HS (PaulineGHG/aucomana), a genome-scale metabolic model of an organism or community that the file does not name. It holds 3 reactions and 6 genes.

reaction | equation | compartment | EC | gene rule | PMID
RXN-12070: 2-hydroxy-6-ketonona-2,4-dienedioic acid hydrolase | (2Z,4E,7E)-2-hydroxy-6-oxonona-2,4,7-triene-1,9-dioate + H2O -> (2Z)-2-hydroxypenta-2,4-dienoate + fumarate + H+ | cytosol | - | CP000802_1_0413 | -
RXN-12072: 3-phenylpropionate dioxygenase | cinnamate + NADH + dioxygen + H+ -> (2E)-3-(5,6-dihydroxycyclohexa-1,3-dien-1-yl)prop-2-enoate + NAD+ | cytosol | - | (CP000802_1_2681) or (CP000802_1_2679) or (CP000802_1_2680) or (CP000802_1_2683) | -
RXN-12071: 2,3-dihydroxy-2,3-dihydrophenylpropionate dehydrogenase | (2E)-3-(5,6-dihydroxycyclohexa-1,3-dien-1-yl)prop-2-enoate + NAD+ -> 2,3-dihydroxy-trans-cinnamate + NADH + H+ | cytosol | - | CP000802_1_2682 | -